Propanoyl-CoA Degradation (SMP0501695, PW527495)

Organism: Escherichia coli O127:H6 str. E2348/69
Category: Metabolite Pathway / Metabolic
Propagated by homology from SMP0002069

Description
The degradation of propanoyl-CoA starts with propanoyl-CoA undergoing a decarboxylase reaction by reacting with hydrogen carbonate and ATP resulting in the release of a phosphate, an ADP, a hydrogen ion and an S-methylmalonyl-CoA. This compound in turn reacts through an epimerase reaction resulting in the release of a R-methylmalonyl-CoA. This compound in turn can undergo a reversible reaction through a methylmalonyl-CoA mutase resulting in the release of a succinyl-CoA. This compound can be converted back to R-methylmalonyl-CoA through a methylmalonyl-CoA mutase. Methylmalonyl-CoA can then be converted into propanoyl-CoA through a methylmalonyl CoA decarboxylase . This compound in turn reacts with a succinate through a propionyl-CoA succinate CoA transferase resulting in the release of a propanoate and a succinyl-CoA.

References
PMID 1355087, PMID 18950999, PMID 9278503, PMID 16738553, PMID 10769117